Lysine metabolism in Streptococcus agalactiae ILRI112
Subsystem of AGORA2 Streptococcus agalactiae ILRI112, a genome-scale metabolic model of Streptococcus agalactiae ILRI112, version 2.01. It holds 3 reactions.

reaction | equation | compartment | EC | gene rule | PMID
dihydrodipicolinate synthase | L-Aspartate 4-semialdehyde + Pyruvate -> 2,3-Dihydrodipicolinate + 2 Water + proton | cytosol | 4.3.3.7 | - | -
dihydrodipicolinate reductase (NADPH) | 2,3-Dihydrodipicolinate + proton + Nicotinamide adenine dinucleotide phosphate - reduced -> Nicotinamide adenine dinucleotide phosphate + 2,3,4,5-Tetrahydrodipicolinate | cytosol | 1.3.1.26 | - | -
2,3,4,5-Tetrahydrodipicolinate conversion to L-2-Amino-6-oxopimelate (spontaneous) | Water + proton + 2,3,4,5-Tetrahydrodipicolinate -> L-2-Amino-6-oxopimelate | cytosol | - | - | -